Histidine metabolism in an organism or community that the file does not name
Subsystem of Bacillota (hariszaf/metabolic_toy_model), a genome-scale metabolic model of an organism or community that the file does not name. It holds 15 reactions and 21 genes.
The model file names no subsystems; reactions are grouped by the subsystem or pathway that their identifiers have in BiGG, VMH, KEGG or MetaCyc, so a group may be only a fragment of its pathway.

1. 5-Amino-2-oxopentanoate:2-oxoglutarate aminotransferase, EC 2.6.1.9
   2-Oxoglutarate + L-histidinol-phosphate ⇌ L-Glutamate + imidazole acetol-phosphate  (cytosol)
   Genes: ENSB:c_S6GoCdfTsrcEe and ENSB:c_S6GoCdfTsrcEe

2. N-Formimino-L-glutamate formiminohydrolase, EC 3.5.3.8
   L-Glutamate + Formamide → H2O + N-Formimino-L-glutamate  (cytosol)
   Genes: ENSB:hfec3e7rCfvlMpM

3. 1-(5-phospho-D-ribosyl)-ATP:diphosphate phospho-alpha-D-ribosyl-transferase, EC 2.4.2.17
   ATP + PRPP → PPi + H+ + Phosphoribosyl-ATP  (cytosol)
   Genes: ENSB:5ZABZRZcm8q0HSC or ENSB:OQWyeLuqxc_eKX0

4. Phosphoribosyl-ATP pyrophosphohydrolase, EC 3.6.1.31
   H2O + Phosphoribosyl-ATP → PPi + 2 H+ + Phosphoribosyl-AMP  (cytosol)
   Genes: ENSB:u1sPz7S5lEYvj9y

5. 1-(5-phospho-D-ribosyl)-AMP 1,6-hydrolase, EC 3.5.4.19
   H2O + Phosphoribosyl-AMP ⇌ phosphoribosylformiminoaicar-phosphate  (cytosol)
   Genes: ENSB:u1sPz7S5lEYvj9y

6. N-(5'-Phospho-D-ribosylformimino)-5-amino-1- (5''-phospho-D-ribosyl)-4-imidazolecarboxamide ketol-isomerase, EC 5.3.1.16
   H+ + phosphoribosylformiminoaicar-phosphate ⇌ phosphoribulosylformimino-AICAR-phosphate  (cytosol)
   Genes: ENSB:RwyRzsmoRwZeUUS

7. Imidazole-glycerol-3-phosphate synthase, EC 2.4.2.-, 4.1.3.-, 4.3.2.10
   L-Glutamine + phosphoribulosylformimino-AICAR-phosphate → L-Glutamate + 2 H+ + D-erythro-imidazol-glycerol-phosphate + AICAR  (cytosol)
   Genes: ENSB:FxOS11bDbMPHfpB or ENSB:WoSp2xj-qmdTGDE

8. D-erythro-1-(Imidazol-4-yl)glycerol 3-phosphate hydro-lyase, EC 4.2.1.19
   D-erythro-imidazol-glycerol-phosphate → H2O + imidazole acetol-phosphate  (cytosol)
   Genes: ENSB:AvRKOQZ5Alr9Hoh

9. L-Histidinol-phosphate phosphohydrolase, EC 3.1.3.15
   H2O + L-histidinol-phosphate → Phosphate + L-Histidinol  (cytosol)
   Genes: ENSB:Bo_U13mPUevJHPJ or ENSB:D6aZ2QbFfsuQa5S

10. L-Histidinol:NAD+ oxidoreductase, EC 1.1.1.23
   NAD + L-Histidinol ⇌ NADH + H+ + L-Histidinal  (cytosol)
   Genes: ENSB:zCn-M2e3Br-0YsP

11. L-Histidinal:NAD+ oxidoreductase, EC 1.1.1.23
   H2O + NAD + L-Histidinal → NADH + 2 H+ + L-Histidine  (cytosol)
   Genes: ENSB:zCn-M2e3Br-0YsP

12. L-histidine ammonia-lyase (urocanate-forming), EC 4.3.1.3
   L-Histidine → NH3 + Urocanate  (cytosol)
   Genes: ENSB:_QGvzppw3Geaq_z

13. 4,5-Dihydro-4-oxo-5-imidazolepropanoate hydro-lyase, EC 4.2.1.49
   H+ + 4-Imidazolone-5-propanoate ⇌ H2O + Urocanate  (cytosol)
   Genes: ENSB:C7vQ4zq9b9xBKLG

14. 4-imidazolone-5-propanoate amidohydrolase, EC 3.5.2.7
   H2O + H+ + 4-Imidazolone-5-propanoate → N-Formimino-L-glutamate  (cytosol)
   Genes: ENSB:SQS3gVccw4QxSK9

15. Imidazole acetaldehyde:NAD+ oxidoreductase, EC 1.2.1.3
   H2O + NAD + Imidazole acetaldehyde → NADH + 2 H+ + 4-Imidazoleacetate  (cytosol)
   Genes: ENSB:bD-ymTQKvsN4fOB or ENSB:ATKCemUvQe6-sWc or ENSB:2Wwr-BGLV8xUkXV or ENSB:3jFvRZqIcZ75T1N or ENSB:HDy87D09KiYv481 or ENSB:En_LK_LSWL6JpqB

Genes: ENSB:c_S6GoCdfTsrcEe, ENSB:_QGvzppw3Geaq_z, ENSB:5ZABZRZcm8q0HSC, ENSB:OQWyeLuqxc_eKX0, ENSB:Bo_U13mPUevJHPJ, ENSB:D6aZ2QbFfsuQa5S, ENSB:zCn-M2e3Br-0YsP, ENSB:u1sPz7S5lEYvj9y, ENSB:RwyRzsmoRwZeUUS, ENSB:SQS3gVccw4QxSK9, ENSB:FxOS11bDbMPHfpB, ENSB:WoSp2xj-qmdTGDE, ENSB:bD-ymTQKvsN4fOB, ENSB:ATKCemUvQe6-sWc, ENSB:2Wwr-BGLV8xUkXV, ENSB:3jFvRZqIcZ75T1N, ENSB:HDy87D09KiYv481, ENSB:En_LK_LSWL6JpqB, ENSB:hfec3e7rCfvlMpM, ENSB:C7vQ4zq9b9xBKLG, ENSB:AvRKOQZ5Alr9Hoh